Xylene degradation - Klebsiella michiganensis HKOPL1
KEGG pathway koy00622
Organism: Klebsiella michiganensis HKOPL1 (Prokaryotes > Bacteria > Enterobacteria > Klebsiella)
Derived from the reference map by orthology, which does not show that the pathway is active here.
Class: Metabolism > Xenobiotics biodegradation and metabolism

## Reactions
* p-Tolualdehyde => Toluate. p-Tolualdehyde + NADP+ + H2O <=> Toluate + NADPH + H+ (R05289, EC 1.2.1.28). Catalysed by benzaldehyde dehydrogenase (NAD): J415_17845.
* 2-Methylbenzaldehyde => o-Toluate. 2-Methylbenzaldehyde + NADP+ + H2O <=> o-Toluate + NADPH + H+ (R05663, EC 1.2.1.28). Catalysed by benzaldehyde dehydrogenase (NAD): J415_17845.
* 3-Methylbenzaldehyde => m-Methylbenzoate. 3-Methylbenzaldehyde + NADP+ + H2O <=> m-Methylbenzoate + NADPH + H+ (R05664, EC 1.2.1.28). Catalysed by benzaldehyde dehydrogenase (NAD): J415_17845.
* 2-Hydroxy-2,4-pentadienoate => 4-Hydroxy-2-oxopentanoate. 2-Hydroxy-2,4-pentadienoate + H2O <=> 4-Hydroxy-2-oxopentanoate (R02601, EC 4.2.1.80). Catalysed by 2-keto-4-pentenoate hydratase: mhpD (J415_14965).
* 4-Hydroxy-2-oxopentanoate => Pyruvate + Acetaldehyde. Acetaldehyde + Pyruvate <=> 4-Hydroxy-2-oxopentanoate (R00750, EC 4.1.3.39). Catalysed by 4-hydroxy 2-oxovalerate aldolase: J415_14975.
* Acetaldehyde <=> Acetyl-CoA. Acetaldehyde + CoA + NAD+ <=> Acetyl-CoA + NADH + H+ (R00228, EC 1.2.1.10). Catalysed by acetaldehyde dehydrogenase: J415_14970.
* 2-Hydroxy-5-methyl-cis,cis-muconate <=> 2-Oxo-5-methyl-cis-muconate (R05389, EC 5.3.2.6). Catalysed by 4-oxalocrotonate tautomerase: J415_07610, J415_16810, J415_17710.
